Path2Models BMID000000141158: Pyruvate metabolism
Organism: Lactobacillus gasseri (strain ATCC 33323 / DSM 20243)
28 reactions and 28 genes.
The model assigns no subsystems; reactions are grouped by the KEGG pathway of their KEGG reaction, so a group may be only a fragment of its pathway. Arrows are two-way because the pipeline did not curate directions.

reaction | equation | compartment | EC | gene rule | PMID
MNXR341_i: Acetyl-CoA:acetyl-CoA C-acetyltransferase | CoA + acetoacetyl-CoA(4-) <-> 2 acetyl-CoA(4-) | intracellular | 2.3.1.16, 2.3.1.9 | LGAS_RS06750 [LGAS_1374] | -
MNXR353_i: acetaldehyde:NAD+ oxidoreductase (CoA-acetylating) | H(+) + NADH(2-) + acetyl-CoA(4-) <-> CoA + acetaldehyde + NAD(+) | intracellular | 1.2.1.10 | adhE [LGAS_1561] or MetaCyc_GHTY_1561_MONOMER | -
MNXR657_i: Acetaldehyde:NAD+ oxidoreductase | H2O + acetaldehyde + NAD(+) <-> 2 H(+) + NADH(2-) + acetate | intracellular | 1.17.1.4, 1.2.1.18, 1.2.1.19, 1.2.1.21, 1.2.1.22, 1.2.1.24, 1.2.1.28, 1.2.1.3, 1.2.1.31, 1.2.1.32, 1.2.1.36, 1.2.1.39, 1.2.1.41, 1.2.1.46, 1.2.1.47, 1.2.1.48, 1.2.1.5, 1.2.1.69, 1.2.1.8, 1.5.1.12 | MetaCyc_GHTY_1626_MONOMER | -
MNXR390_i: ATP:acetate phosphotransferase | acetyl phosphate(2-) + ADP <-> acetate + ATP | intracellular | 2.7.2.1, 2.7.2.15 | LGAS_RS02115 [LGAS_0431] or LGAS_RS06225 [LGAS_1269] or MetaCyc_GHTY_431_MONOMER or MetaCyc_GHTY_1269_MONOMER | -
MNXR461_i: Acetyl phosphate phosphohydrolase | H2O + acetyl phosphate(2-) <-> H(+) + acetate + phosphate | intracellular | 3.6.1.7 | LGAS_RS06855 [LGAS_1395] | -
MNXR8294_i: diphosphate:acetate phosphotransferase | acetyl phosphate(2-) + phosphate <-> diphosphate(3-) + acetate | intracellular | 2.7.2.12 | LGAS_RS02115 [LGAS_0431] or LGAS_RS06225 [LGAS_1269] | -
MNXR3215_i: (S)-Lactate:NAD+ oxidoreductase | H(+) + NADH(2-) + pyruvate <-> (S)-lactate + NAD(+) | intracellular | 1.1.1.27 | LGAS_RS01315 [LGAS_0269] or LGAS_RS04175 [LGAS_0849] or MetaCyc_GHTY_269_MONOMER or MetaCyc_GHTY_1864_MONOMER or MetaCyc_GHTY_849_MONOMER | -
MNXR3190_i: (S)-Lactate:ferricytochrome-c 2-oxidoreductase | 2 H(+) + pyruvate + 2 ferrocytochrome c <-> (S)-lactate + 2 ferricytochrome c | intracellular | 1.1.2.3 | LGAS_RS01315 [LGAS_0269] or LGAS_RS04175 [LGAS_0849] | -
MNXR6946_i: (S)-Lactate:oxaloacetate oxidoreductase | pyruvate + (S)-malate <-> (S)-lactate + oxaloacetate | intracellular | 1.1.99.7 | LGAS_RS01315 [LGAS_0269] or LGAS_RS04175 [LGAS_0849] | -
MNXR3204_i: (S)-lactaldehyde:NAD+ oxidoreductase | H2O + (S)-lactaldehyde + NAD(+) <-> 2 H(+) + NADH(2-) + (S)-lactate | intracellular | 1.2.1.-, 1.2.1.21, 1.2.1.22 | - | -
MNXR3212_i: (R)-Lactate:NAD+ oxidoreductase | H(+) + NADH(2-) + pyruvate <-> (R)-lactate + NAD(+) | intracellular | 1.1.1.28 | LGAS_RS00205 [LGAS_0043] or MetaCyc_GHTY_43_MONOMER | -
MNXR3464_i: (S)-malate:NAD+ oxidoreductase | H(+) + NADH(2-) + oxaloacetate <-> NAD(+) + (S)-malate | intracellular | 1.1.1.299, 1.1.1.37, 1.1.1.38 | MetaCyc_GHTY_269_MONOMER or MetaCyc_GHTY_849_MONOMER | -
MNXR2338_i: (S)-malate hydro-lyase (fumarate-forming) | H2O + fumarate(2-) <-> (S)-malate | intracellular | 4.2.1.2 | LGAS_RS04165 [LGAS_0847] or MetaCyc_GHTY_847_MONOMER | -
MNXR3471_i: (S)-Malate:NADP+ oxidoreductase(oxaloacetate-decarboxylating) | CO(2) + pyruvate + NADPH <-> NADP(+) + (S)-malate | intracellular | 1.1.1.38, 1.1.1.39, 1.1.1.40, 4.1.1.3 | - | -
MNXR3470_i: (S)-malate:NAD+ oxidoreductase (decarboxylating) | NAD(+) + (S)-malate <-> NADH(2-) + CO(2) + pyruvate | intracellular | 1.1.1.38, 1.1.1.39, 1.1.1.40, 4.1.1.3 | - | -
MNXR4383_i: ATP:oxaloacetate carboxy-lyase (transphosphorylating;phosphoenolpyruvate-forming) | CO(2) + ADP + phosphoenolpyruvate <-> ATP + oxaloacetate | intracellular | 4.1.1.49 | LGAS_RS00745 [LGAS_0152] or ppc [LGAS_1084] or MetaCyc_GHTY_152_MONOMER | -
MNXR4381_i: phosphate:oxaloacetate carboxy-lyase (adding phosphate;phosphoenolpyruvate-forming) | H(+) + oxaloacetate + phosphate <-> CO(2) + H2O + phosphoenolpyruvate | intracellular | 4.1.1.31 | ppc [LGAS_1084] or LGAS_RS00745 [LGAS_0152] | -
MNXR4372_i: Pyruvate:oxygen 2-oxidoreductase (phosphorylating) | H(+) + pyruvate + dioxygen + phosphate <-> CO(2) + hydrogen peroxide + acetyl phosphate(2-) | intracellular | 1.2.3.3 | spxB [LGAS_1893] | -
MNXR4502_i: acetyl-CoA:phosphate acetyltransferase | CoA + acetyl phosphate(2-) <-> acetyl-CoA(4-) + phosphate | intracellular | 2.3.1.8 | pta [LGAS_1296] or MetaCyc_GHTY_1296_MONOMER | -
MNXR4175_i: Acetyl-CoA:formate C-acetyltransferase | CoA + pyruvate <-> acetyl-CoA(4-) + formate | intracellular | 1.97.1.4, 2.3.1.54 | - | -
MNXR56605_i: pyruvate:ferredoxin 2-oxidoreductase (CoA-acetylating) | H(+) + CO(2) + reduced ferredoxin + acetyl-CoA(4-) <-> CoA + oxidized ferredoxin + pyruvate | intracellular | 1.2.7.-, 1.2.7.1 | - | -
MNXR4545_i: ATP:pyruvate 2-O-phosphotransferase | pyruvate + ATP <-> H(+) + ADP + phosphoenolpyruvate | intracellular | 2.7.1.40 | pyk [LGAS_0882] or MetaCyc_GHTY_882_MONOMER | -
MNXR15015_i: NTP:pyruvate O2-phosphotransferase | pyruvate + ribonucleoside triphosphate <-> ribonucleoside diphosphate + phosphoenolpyruvate | intracellular | 2.7.1.40 | pyk [LGAS_0882] | -
MNXR55831_i: GTP:oxaloacetate carboxy-lyase (adding GTP;phosphoenolpyruvate-forming) | H(+) + oxaloacetate + GTP <-> CO(2) + GDP(2-) + phosphoenolpyruvate | intracellular | 4.1.1.32 | LGAS_RS00745 [LGAS_0152] or ppc [LGAS_1084] | -
MNXR57656_i: ITP:oxaloacetate carboxy-lyase (adding ITP; phosphoenolpyruvate-forming) | H(+) + CO(2) + phosphoenolpyruvate + IDP <-> ITP(3-) + oxaloacetate | intracellular | 4.1.1.32, 4.1.1.49 | LGAS_RS00745 [LGAS_0152] or ppc [LGAS_1084] | -
MNXR59103_i: pyruvate:thiamin diphosphate acetaldehydetransferase (decarboxylating) | H(+) + H(+) + pyruvate + Thiamine diphosphate <-> CO(2) + 2-Hydroxyethyl-ThPP | intracellular | 1.2.4.1, 2.2.1.6, 4.1.1.1 | - | -
MNXR4414_i: ATP:pyruvate,water phosphotransferase | H2O + pyruvate + ATP <-> 2 H(+) + AMP + phosphoenolpyruvate + phosphate | intracellular | 2.7.9.2 | pyk [LGAS_0882] | -
MNXR35686_i: Succinate:ubiquinone oxidoreductase | succinate(2-) + Ubiquinone <-> Ubiquinol + fumarate(2-) | intracellular | 1.3.5.1 | LGAS_RS00235 [LGAS_0049] or LGAS_RS04170 [LGAS_0848] | -